Cationic antimicrobial peptide (CAMP) resistance - Pasteurella multocida 36950
KEGG pathway pmp01503
Organism: Pasteurella multocida 36950 (Prokaryotes > Bacteria > other Gammaproteobacteria > Pasteurella)
Derived from the reference map by orthology, which does not show that the pathway is active here.
Class: Human Diseases > Drug resistance: antimicrobial

## Interactions and regulation (reference wiring, genes placed by orthology)
- Key: -> activation, -| inhibition, => induced expression, =| repressed expression, --- binding, -+- dissociation, ..> indirect effect, -/- lost interaction, ... state change.
- sapA --- sapB
- cpxA -> cpxR
- cpxR => amiB; dsbA/Pmu_11200 [dsbA]
- sapD --- sapB
- sapF --- sapC
- Pmu_00240 [acrA] --- acrB
- lpxA -> KDO2-lipid A

## Genes
- eptA (Pmu_01180): phosphoethanolamine transferase EptA [K03760; EC 2.7.8.43]
- sapA (Pmu_10000): peptide transport periplasmic protein SapA [K19226]
- sapB (Pmu_10010): peptide transport system permease protein SapB [K19227]
- sapC (Pmu_10020): peptide transport system permease protein SapC [K19228]
- sapD (Pmu_10030): peptide transport system ATP-binding protein sapD [K19229]
- sapF (Pmu_10040): peptide transport system ATP-binding protein SapF [K19230]
- cpxA (Pmu_14460): sensor protein CpxA [K07640; EC 2.7.13.3]
- cpxR (Pmu_14470): transcriptional regulatory protein CpxR [K07662]
- amiB (Pmu_09920): N-acetylmuramoyl-L-alanine amidase AmiB [K01448; EC 3.5.1.28]
- Pmu_11200: thioredoxin fold protein [K03673; EC 1.8.4.15]
- dsbA (Pmu_15340): thiol:disulfide interchange protein DsbA [K03673; EC 1.8.4.15]
- Pmu_00240: putative RND efflux membrane fusion protein [K03585]
- acrB (Pmu_00260): acriflavin resistance protein [K18138]
- lpxA (Pmu_13480): acyl-[acyl-carrier-protein]--UDP-N-acetylglucosamine O-acyltransferase [K00677; EC 2.3.1.129]
